1386087.3 (emmamglass/PATHGENN): Pantothenate and CoA biosynthesis
Organism: Neisseria meningitidis LNP21362
13 reactions and 14 genes.
The model file names no subsystems; reactions are grouped by the subsystem or pathway that their identifiers have in BiGG, VMH, KEGG or MetaCyc, so a group may be only a fragment of its pathway.
Gene identifiers with a prefix, such as rub:GBA63_11955, appear to be sequence matches in KEGG and can belong to other species.

reaction | equation | compartment | EC | gene rule | PMID
Acetolactate Synthase | 2 Pyruvate + H+ => ALCTT + CO2 | cytosol | 2.2.1.6 | rub:GBA63_11955 or nme:NMB1576 or nms:NMBM01240355_1489 | -
2,3-Dihydroxy-3-Methylbutanoate:Nadp+ Oxidoreductase (Isomerizing) | NADPH + H+ + ALCTT <=> 2,3-Dihydroxy-isovalerate + NADP | cytosol | 1.1.1.86 | nme:NMB1574 | -
2,3-Dihydroxy-3-methylbutanoate hydro-lyase | 2,3-Dihydroxy-isovalerate => H2O + 3-Methyl-2-oxobutanoate | cytosol | 4.2.1.9 | nme:NMB1150 | -
3-CH3-2-OXOBUTANOATE-OH-CH3-XFER-RXN | 5-10-Methylenetetrahydrofolate + H2O + 3-Methyl-2-oxobutanoate <=> 2-Dehydropantoate + Tetrahydrofolate | cytosol | 2.1.2.11 | nme:NMB0870 | -
ATP:pantothenate 4'-phosphotransferase | Pantetheine + ATP <=> Phosphopantetheine + ADP + H+ | cytosol | 2.7.1.33, 2.7.1.34 | nme:NMB2075 | -
Pantetheine-Phosphate Adenylyltransferase | ATP + Phosphopantetheine => PPi + Dephospho-CoA | cytosol | 2.7.7.3 | nme:NMB2019 | -
Dephospho-Coa Kinase | Dephospho-CoA + ATP => ADP + CoA + H+ | cytosol | 2.7.1.24 | asu:Asuc_0609 or nme:NMB0331 | -
ATP:pantothenate 4'-phosphotransferase | N-Pantothenoylcysteine + ATP <=> (R)-4'-Phosphopantothenoyl-L-cysteine + ADP + H+ | cytosol | 2.7.1.33 | nme:NMB2075 | -
N-[(R)-4'-Phosphopantothenoyl]-L-cysteine carboxy-lyase | (R)-4'-Phosphopantothenoyl-L-cysteine + H+ => CO2 + Phosphopantetheine | cytosol | 4.1.1.36 | nme:NMB1658 | -
CoA:apo-[acyl-carrier-protein] pantetheinephosphotransferase | apo-ACP + CoA <=> Adenosine 3-5-bisphosphate + ACP | cytosol | 2.7.8.-, 2.7.8.7 | ahg:AHOG_18560 or nme:NMB0452 or nci:NCTC10296_00707 | -
ATP:pantothenate 4-phosphotransferase | H2O [cytosol] + ATP [cytosol] + PAN [extracellular] => ADP [cytosol] + Phosphate [cytosol] + H+ [cytosol] + PAN [cytosol] | several | - | - | -
ATP:pantothenate 4'-phosphotransferase | PAN + ATP <=> 4-phosphopantothenate + ADP + H+ | cytosol | 2.7.1.33 | nme:NMB2075 | -
(R)-4'-Phosphopantothenate:L-Cysteine Ligase | 4-phosphopantothenate + CTP + L-Cysteine => PPi + CMP + 2 H+ + (R)-4'-Phosphopantothenoyl-L-cysteine | cytosol | 6.3.2.5 | nme:NMB1658 | -